Beta oxidation of unsaturated fatty acids (n-7) (mitochondrial) in Homo sapiens
Subsystem of Generic genome-scale metabolic model of Homo sapiens (QuantitativeBiology/ai-hackathon-humangem), a genome-scale metabolic model of Homo sapiens. It holds 17 reactions and 12 genes.

1. medium-chain acyl-CoA dehydrogenase ((13Z)-eicosenoyl-CoA), EC 1.3.8.7, 1.3.8.8, 1.3.8.9, 1.3.99.-
   (13Z)-eicosenoyl-CoA + FAD => FADH2 + trans,cis-2,13-eicosadienoyl-CoA  (mitochondria)
   Genes: ACADVL or ACADL or ACADM or ACAD9

2. hydroxyacyl-CoA dehydrogenase trifunctional multienzyme complex, EC 4.2.1.17
   H2O + trans,cis-2,13-eicosadienoyl-CoA => 3(S)-hydroxy-13-cis-eicosenoyl-CoA  (mitochondria)
   Genes: HADHA

3. 3-hydroxyacyl-CoA dehydrogenase (3(S)-hydroxy-13-cis-eicosenoyl-CoA), EC 1.1.1.35, 1.1.1.211
   3(S)-hydroxy-13-cis-eicosenoyl-CoA + NAD+ => 3-oxo-13-cis-eicosenoyl-CoA + H+ + NADH  (mitochondria)
   Genes: HSD17B10 and HADHA and HADH

4. acetyl-CoA C-acyltransferase (3-oxo-13-cis-eicosenoyl-CoA), EC 2.3.1.16, 1.1.1.211
   3-oxo-13-cis-eicosenoyl-CoA + CoA => acetyl-CoA + cis-vaccenoyl-CoA  (mitochondria)
   Genes: HADHA and HADHB and ACAA2

5. medium-chain acyl-CoA dehydrogenase (cis-vaccenoyl-CoA), EC 1.3.8.7, 1.3.8.8, 1.3.8.9, 1.3.99.-
   cis-vaccenoyl-CoA + FAD => FADH2 + trans,cis-octadeca-2,11-dienoyl-CoA  (mitochondria)
   Genes: ACADVL or ACADL or ACADM or ACAD9

6. hydroxyacyl-CoA dehydrogenase trifunctional multienzyme complex, EC 4.2.1.17
   H2O + trans,cis-octadeca-2,11-dienoyl-CoA => (S)-3-hydroxy-11-cis-octadecenoyl-CoA  (mitochondria)
   Genes: HADHA

7. 3-hydroxyacyl-CoA dehydrogenase ((S)-3-hydroxy-11-cis-octadecenoyl-CoA), EC 1.1.1.35, 1.1.1.211
   (S)-3-hydroxy-11-cis-octadecenoyl-CoA + NAD+ => 3-oxo-11-cis-octadecenoyl-CoA + H+ + NADH  (mitochondria)
   Genes: HSD17B10 and HADHA and HADH

8. acetyl-CoA C-acyltransferase (3-oxo-11-cis-octadecenoyl-CoA), EC 2.3.1.16, 1.1.1.211
   3-oxo-11-cis-octadecenoyl-CoA + CoA => acetyl-CoA + palmitoleoyl-CoA  (mitochondria)
   Genes: HADHA and HADHB and ACAA2

9. medium-chain acyl-CoA dehydrogenase (palmitoleoyl-CoA), EC 1.3.8.7, 1.3.8.8, 1.3.8.9, 1.3.99.-
   FAD + palmitoleoyl-CoA => FADH2 + trans,cis-hexadeca-2,9-dienoyl-CoA  (mitochondria)
   Genes: ACADVL or ACADL or ACADM or ACAD9
   Evidence: PMID 1047780, 8973539, 11135616

10. hydroxyacyl-CoA dehydrogenase trifunctional multienzyme complex, EC 4.2.1.17
   H2O + trans,cis-hexadeca-2,9-dienoyl-CoA => (S)-3-hydroxypalmitoleoyl-CoA  (mitochondria)
   Genes: HADHA
   Evidence: PMID 9920399, 10407780, 9568246, 7923814

11. 3-hydroxyacyl-CoA dehydrogenase ((S)-3-hydroxypalmitoleoyl-CoA), EC 1.1.1.35, 1.1.1.211
   (S)-3-hydroxypalmitoleoyl-CoA + NAD+ => 3-oxopalmitoleoyl-CoA + H+ + NADH  (mitochondria)
   Genes: HSD17B10 and HADHA and HADH
   Evidence: PMID 7923814, 8319713, 11427448, 9920399

12. acetyl-CoA C-acyltransferase (3-oxopalmitoleoyl-CoA), EC 2.3.1.16, 1.1.1.211
   3-oxopalmitoleoyl-CoA + CoA => (7Z)-tetradecenoyl-CoA + acetyl-CoA  (mitochondria)
   Genes: HADHA and HADHB and ACAA2
   Evidence: PMID 7923814, 9920399, 9568246

13. medium-chain acyl-CoA dehydrogenase ((7Z)-tetradecenoyl-CoA), EC 1.3.8.7, 1.3.8.8, 1.3.8.9, 1.3.99.-
   (7Z)-tetradecenoyl-CoA + FAD => FADH2 + trans,cis-myristo-2,7-dienoyl-CoA  (mitochondria)
   Genes: ACADVL or ACADL or ACADM or ACAD9
   Evidence: PMID 1047780, 8973539, 11135616

14. hydroxyacyl-CoA dehydrogenase trifunctional multienzyme complex, EC 4.2.1.17
   H2O + trans,cis-myristo-2,7-dienoyl-CoA => cis-(3S)-hydroxytetradec-7-enoyl-CoA  (mitochondria)
   Genes: HADHA
   Evidence: PMID 9568246, 7923814, 9920399, 10407780

15. 3-hydroxyacyl-CoA dehydrogenase (cis-(3S)-hydroxytetradec-7-enoyl-CoA), EC 1.1.1.35, 1.1.1.211
   cis-(3S)-hydroxytetradec-7-enoyl-CoA + NAD+ => 3-oxomyrist-7-enoyl-CoA + H+ + NADH  (mitochondria)
   Genes: HSD17B10 and HADHA and HADH
   Evidence: PMID 8319713, 11427448, 9920399, 7923814

16. acetyl-CoA C-acyltransferase (3-oxomyrist-7-enoyl-CoA), EC 2.3.1.16, 1.1.1.211
   3-oxomyrist-7-enoyl-CoA + CoA => (5Z)-dodecenoyl-CoA + acetyl-CoA  (mitochondria)
   Genes: HADHA and HADHB and ACAA2
   Evidence: PMID 9920399, 9568246, 7923814

17. 3-cis-Dodecenoyl-CoA delta3-cis-delta2-trans-isomerase, EC 5.3.3.8, 5.3.3.-
   (2E)-dodecenoyl-CoA <=> (5Z)-dodecenoyl-CoA  (mitochondria)
   Genes: ECH1 or ECI1 or ECI2
   Evidence: PMID 8486162

Genes: ACADVL, ACADL, ACADM, ACAD9, HADHA, HSD17B10, HADH, HADHB, ACAA2, ECH1, ECI1, ECI2